Methane metabolism in an organism or community that the file does not name
Subsystem of Klebsiella_1 (cgj-tang/MAMBO_MCMC_run), a genome-scale metabolic model of an organism or community that the file does not name. It holds 3 reactions and 8 genes.
The model file names no subsystems; reactions are grouped by the subsystem or pathway that their identifiers have in BiGG, VMH, KEGG or MetaCyc, so a group may be only a fragment of its pathway.

1. D-Fructose-1,6-bisphosphate D-glyceraldehyde-3-phosphate-lyase (rxn00786_c0), EC 4.1.2.13
   D-fructose-1,6-bisphosphate <-> Glycerone-phosphate + Glyceraldehyde3-phosphate  (cytosol_0)
   Genes: ((kb|g.2716.peg.3938) or (kb|g.2716.peg.4355)) or (kb|g.2716.peg.57)

2. ATP:D-fructose-6-phosphate 1-phosphotransferase (rxn00545_c0), EC 2.7.1.11
   ATP + D-fructose-6-phosphate <-> ADP + D-fructose-1,6-bisphosphate  (cytosol_0)
   Genes: ((kb|g.2716.peg.4006) or (kb|g.2716.peg.4452)) or (kb|g.2716.peg.1254)

3. D-Fructose-1,6-bisphosphate 1-phosphohydrolase (rxn00549_c0), EC 3.1.3.11
   H2O + D-fructose-1,6-bisphosphate -> Phosphate + H+ + D-fructose-6-phosphate  (cytosol_0)
   Genes: (kb|g.2716.peg.3705) or (kb|g.2716.peg.5004)

Genes: kb|g.2716.peg.3938, kb|g.2716.peg.4355, kb|g.2716.peg.57, kb|g.2716.peg.4006, kb|g.2716.peg.4452, kb|g.2716.peg.1254, kb|g.2716.peg.3705, kb|g.2716.peg.5004